One subsystem of E. coli iJR904 (bioasp/meneco-pp), a genome-scale metabolic model of an organism or community that the file does not name: 6 reactions.
The model file names no subsystems; reactions are grouped by the subsystem or pathway that their identifiers have in BiGG, VMH, KEGG or MetaCyc, so a group may be only a fragment of its pathway.

1. Glutaminase, EC 1.4.1.13, 1.4.7.1, 3.5.1.2
   gln-L + H2O -> Ammonium + glu-L  (periplasm)

2. Glutamine synthetase, EC 6.3.1.2
   ATP C10H12N5O13P3 + glu-L + Ammonium -> ADP C10H12N5O10P2 + H+ + Phosphate + gln-L  (cytosol)

3. Glutaminase, EC 1.4.1.13, 1.4.7.1, 3.5.1.2
   gln-L + H2O -> glu-L + Ammonium  (cytosol)

4. Glutamate Decarboxylase, EC 4.1.1.15
   glu-L + H+ -> CO2 + 4-Aminobutanoate  (cytosol)

5. Glutamate dehydrogenase (NADP), EC 1.4.1.13, 1.4.1.3, 1.4.1.4
   glu-L + H2O + NADP+ <-> H+ + 2-Oxoglutarate + NADPH + Ammonium  (cytosol)

6. Glutamate synthase (NADPH), EC 1.4.1.13
   2-Oxoglutarate + gln-L + H+ + NADPH -> NADP+ + 2 glu-L  (cytosol)

Subsystem: Glutamate metabolism